One subsystem of AGORA2 Bifidobacterium adolescentis DSM 20087, a genome-scale metabolic model of Bifidobacterium adolescentis DSM 20087, version 2.01: 17 reactions and 15 genes.

1. O-Acetyl-L-homoserine acetate-lyase, EC 2.5.1.49
   O-Acetyl-L-homoserine + Reduced thioredoxin + thiosulfate(2-) ⇌ Acetate + H+ + L-homocysteine + Sulfite + Oxidized thioredoxin  (cytosol)
   Genes: T509_RS00155 or T509_RS01155

2. Adenosylhomocysteinase, EC 3.3.1.1
   S-Adenosyl-L-homocysteine + H2O ⇌ Adenosine + L-homocysteine  (cytosol)
   Genes: T509_RS01470

3. Cystathionine Beta-Synthase, EC 4.2.1.22
   L-homocysteine + L-serine → L-cystathionine + H2O  (cytosol)
   Genes: T509_RS00820

4. Cystathionine G-Lyase, EC 4.4.1.1
   L-cystathionine + H2O → 2-Oxobutanoate + L-cysteine + Ammonium  (cytosol)
   Genes: T509_RS00690 or T509_RS00815

5. Cysteine Desulfhydrase, EC 4.4.1.1
   L-cysteine + H2O → Hydrogen sulfide + Ammonium + Pyruvate  (cytosol)
   Genes: T509_RS00815 or T509_RS00690

6. O-acetylhomoserine (thiol)-lyase, EC 2.5.1.49
   O-Acetyl-L-homoserine + Hydrogen sulfide → Acetate + H+ + L-homocysteine  (cytosol)
   Genes: T509_RS01155 or T509_RS00155

7. homocysteine S-methyltransferase, EC 2.1.1.10
   S-Adenosyl-L-methionine + L-homocysteine → S-Adenosyl-L-homocysteine + H+ + L-methionine  (cytosol)
   Genes: T509_RS08565

8. Methyltransferase, EC 2.1.1.-
   5 Methyltetrahydropteroyltri L glutamate + S-Adenosyl-L-homocysteine + H+ ⇌ S-Adenosyl-L-methionine + Tetrahydropteroyltri L glutamate  (cytosol)
   Genes: T509_RS05920

9. S-adenosylhomocysteine nucleosidase reversible, EC 3.2.2.9
   S-Adenosyl-L-homocysteine + H2O ⇌ Adenine + S-Ribosyl-L-homocysteine  (cytosol)
   Genes: (T509_RS01935 or T509_RS01500) and (T509_RS01935 or T509_RS01500)

10. S-ribosylhomocysteine cleavage enzyme, EC 4.4.1.21
   S-Ribosyl-L-homocysteine → 4,5-dihydroxy-2,3-pentanedione + L-homocysteine  (cytosol)
   Genes: T509_RS00805

11. Homocysteine Methyltransferase, EC 2.1.1.10
   L-homocysteine + S-Methyl-L-methionine → H+ + 2 L-methionine  (cytosol)
   Genes: T509_RS08565

12. Methionine Adenosyltransferase, EC 2.5.1.6
   ATP + H2O + L-methionine → S-Adenosyl-L-methionine + phosphate + Diphosphate  (cytosol)
   Genes: T509_RS00445

13. 5 methyltetrahydropteroyltriglutamate homocysteine S methyltransferase, EC 2.1.1.14
   5 Methyltetrahydropteroyltri L glutamate + L-homocysteine → L-methionine + Tetrahydropteroyltri L glutamate  (cytosol)
   Genes: T509_RS05920

14. O-succinylhomoserine lyase (H2S), irreversible, EC 4.2.99.9
   Hydrogen sulfide + O-Succinyl-L-homoserine → H+ + L-homocysteine + Succinate  (cytosol)
   Genes: T509_RS00155 or T509_RS01155

15. cystathionine b-lyase, EC 4.4.1.8
   L-cystathionine + H2O → L-homocysteine + Ammonium + Pyruvate  (cytosol)
   Genes: T509_RS03530

16. homoserine O-succinyltransferase, EC 2.3.1.46
   L-homoserine + Succinyl-CoA → CoA + O-Succinyl-L-homoserine  (cytosol)
   Genes: T509_RS06965

17. L-Serine Ammonia-Lyase Ec:4.3.1.17
   L-serine → Ammonium + Pyruvate  (cytosol)
   Genes: T509_RS06435 and T509_RS06435

Subsystem: Methionine and cysteine metabolism